Glycerolipid metabolism in Chlamydomonas reinhardtii (part 4 of 4)
Subsystem of iCre1355_mixo (FarukEfe/McMasterU-iGEM-2025-Modelling), a genome-scale metabolic model of Chlamydomonas reinhardtii. It holds 348 reactions and 65 genes.

266. omega-6 desaturase (18:2(9Z,12Z)/16:2(7Z,10Z)) (MGDG) (MGDGW6DS1829Z12Z1627Z10Z2)
   Monogalactosyldiacylglycerol (1-(9Z,12Z)-octadecadienoyl,2-(7Z)-hexadecenoyl, 18:2(9Z,12Z)/16:1(7Z)) + Oxidized ferredoxin + O2 + 4 NADPH -> Monogalactosyldiacylglycerol (1-(9Z,12Z)-octadecadienoyl,2-(7Z,10Z)-hexadecadienoyl, 18:2(9Z,12Z)/16:2(7Z,10Z)) + Reduced ferredoxin + 2 H2O + 4 NADP+  (chloroplast)
   Genes: Cre13.g590500.t1.1 and (Cre16.g658400.t1.2 or Cre17.g700950.t1.2 or Cre03.g183850.t1.2 or Cre06.g306350.t1.2 or Cre07.g334800.t1.2 or Cre07.g334800.t2.1)

267. omega-6 desaturase (18:1(9Z)/16:2(7Z,10Z)) (DGDG) (DGDGW6DS1819Z1627Z10Z)
   Digalactosyldiacylglycerol (1-(9Z)-octadecenoyl,2-(7Z)-hexadecenoyl, 18:1(9Z)/16:1(7Z)) + Oxidized ferredoxin + O2 + 4 NADPH -> Digalactosyldiacylglycerol (1-(9Z)-octadecenoyl,2-(7Z,10Z)-hexadecadienoyl, 18:1(9Z)/16:2(7Z,10Z)) + Reduced ferredoxin + 2 H2O + 4 NADP+  (chloroplast)
   Genes: (Cre13.g590500.t1.1 or Cre06.g288650.t1.2) and (Cre16.g658400.t1.2 or Cre17.g700950.t1.2 or Cre03.g183850.t1.2 or Cre06.g306350.t1.2 or Cre07.g334800.t1.2 or Cre07.g334800.t2.1)

268. digalatcosyldiacylglycerol 16-carbon delta4-desaturase (18:1(9Z)/16:3(4Z,7Z,10Z)) (DGDGD4DS1819Z1634Z7Z10Z)
   Digalactosyldiacylglycerol (1-(9Z)-octadecenoyl,2-(7Z,10Z)-hexadecadienoyl, 18:1(9Z)/16:2(7Z,10Z)) + Oxidized ferredoxin + O2 + 4 NADPH -> Digalactosyldiacylglycerol (1-(9Z)-octadecenoyl,2-(4Z,7Z,10Z)-hexadecatrienoyl, 18:1(9Z)/16:3(4Z,7Z,10Z)) + Reduced ferredoxin + 2 H2O + 4 NADP+  (chloroplast)
   Genes: Cre16.g658400.t1.2 or Cre17.g700950.t1.2 or Cre03.g183850.t1.2 or Cre06.g306350.t1.2 or Cre07.g334800.t1.2 or Cre07.g334800.t2.1

269. omega-6 desaturase (18:2(9Z,12Z)/16:3(4Z,7Z,10Z)) (DGDGW6DS1829Z12Z1634Z7Z10Z)
   Digalactosyldiacylglycerol (1-(9Z)-octadecenoyl,2-(4Z,7Z,10Z)-hexadecatrienoyl, 18:1(9Z)/16:3(4Z,7Z,10Z)) + Oxidized ferredoxin + O2 + 4 NADPH -> Digalactosyldiacylglycerol (1-(9Z,12Z)-octadecadienoyl,2-(4Z,7Z,10Z)-hexadecatrienoyl, 18:2(9Z,12Z)/16:3(4Z,7Z,10Z)) + Reduced ferredoxin + 2 H2O + 4 NADP+  (chloroplast)
   Genes: (Cre13.g590500.t1.1 or Cre06.g288650.t1.2) and (Cre16.g658400.t1.2 or Cre17.g700950.t1.2 or Cre03.g183850.t1.2 or Cre06.g306350.t1.2 or Cre07.g334800.t1.2 or Cre07.g334800.t2.1)

270. digalactosyl-diacylglycerol galactohydrolase (18:2(9Z,12Z)/16:3(4Z,7Z,10Z)) (DGDGGH1829Z12Z1634Z7Z10Z)
   Digalactosyldiacylglycerol (1-(9Z,12Z)-octadecadienoyl,2-(4Z,7Z,10Z)-hexadecatrienoyl, 18:2(9Z,12Z)/16:3(4Z,7Z,10Z)) + H2O -> Monogalactosyldiacylglycerol (1-(9Z,12Z)-octadecadienoyl,2-(4Z,7Z,10Z)-hexadecatrienoyl, 18:2(9Z,12Z)/16:3(4Z,7Z,10Z)) + D-Galactose  (chloroplast)
   Genes: Cre01.g026250.t1.2

271. omega-3 desaturase (18:3(9Z,12Z,15Z)/16:3(4Z,7Z,10Z)) (DGDG) (DGDGW3DS1839Z12Z15Z1634Z7Z10Z)
   Digalactosyldiacylglycerol (1-(9Z,12Z)-octadecadienoyl,2-(4Z,7Z,10Z)-hexadecatrienoyl, 18:2(9Z,12Z)/16:3(4Z,7Z,10Z)) + Oxidized ferredoxin + O2 + 4 NADPH -> Digalactosyldiacylglycerol (1-(9Z,12Z,15Z)-octadecatrienoyl,2-(4Z,7Z,10Z)-hexadecatrienoyl, 18:3(9Z,12Z,15Z)/16:3(4Z,7Z,10Z)) + Reduced ferredoxin + 2 H2O + 4 NADP+  (chloroplast)
   Genes: Cre01.g038600.t1.2 and (Cre16.g658400.t1.2 or Cre17.g700950.t1.2 or Cre03.g183850.t1.2 or Cre06.g306350.t1.2 or Cre07.g334800.t1.2 or Cre07.g334800.t2.1)

272. digalatcosyldiacylglycerol 16-carbon delta4-desaturase (18:3(9Z,12Z,15Z)/16:4(4Z,7Z,10Z,13Z)) (DGDGD4DS1839Z12Z15Z1644Z7Z10Z13Z)
   Digalactosyldiacylglycerol (1-(9Z,12Z,15Z)-octadecatrienoyl,2-(4Z,7Z,10Z)-hexadecatrienoyl, 18:3(9Z,12Z,15Z)/16:3(4Z,7Z,10Z)) + Oxidized ferredoxin + O2 + 4 NADPH -> Digalactosyldiacylglycerol (1-(9Z,12Z,15Z)-octadecatrienoyl,2-(4Z,7Z,10Z,13Z)-hexadecatetraenoyl, 18:3(9Z,12Z,15Z)/16:4(4Z,7Z,10Z,13Z)) + Reduced ferredoxin + 2 H2O + 4 NADP+  (chloroplast)
   Genes: Cre16.g658400.t1.2 or Cre17.g700950.t1.2 or Cre03.g183850.t1.2 or Cre06.g306350.t1.2 or Cre07.g334800.t1.2 or Cre07.g334800.t2.1

273. digalactosyl-diacylglycerol galactohydrolase (18:3(9Z,12Z,15Z)/16:4(4Z,7Z,10Z,13Z)) (DGDGGH1839Z12Z15Z1644Z7Z10Z13Z)
   Digalactosyldiacylglycerol (1-(9Z,12Z,15Z)-octadecatrienoyl,2-(4Z,7Z,10Z,13Z)-hexadecatetraenoyl, 18:3(9Z,12Z,15Z)/16:4(4Z,7Z,10Z,13Z)) + H2O -> Monogalactosyldiacylglycerol (1-(9Z,12Z,15Z)-octadecatrienoyl,2-(4Z,7Z,10Z,13Z)-hexadecatetraenoyl, 18:3(9Z,12Z,15Z)/16:4(4Z,7Z,10Z,13Z)) + D-Galactose  (chloroplast)
   Genes: Cre01.g026250.t1.2

274. digalactosyl-diacylglycerol galactohydrolase (18:3(9Z,12Z,15Z)/16:3(4Z,7Z,10Z)) (DGDGGH1839Z12Z15Z1634Z7Z10Z)
   Digalactosyldiacylglycerol (1-(9Z,12Z,15Z)-octadecatrienoyl,2-(4Z,7Z,10Z)-hexadecatrienoyl, 18:3(9Z,12Z,15Z)/16:3(4Z,7Z,10Z)) + H2O -> Monogalactosyldiacylglycerol (1-(9Z,12Z,15Z)-octadecatrienoyl,2-(4Z,7Z,10Z)-hexadecatrienoyl, 18:3(9Z,12Z,15Z)/16:3(4Z,7Z,10Z)) + D-Galactose  (chloroplast)
   Genes: Cre01.g026250.t1.2

275. digalactosyl-diacylglycerol galactohydrolase (18:1(9Z)/16:2(7Z,10Z)) (DGDGGH1819Z1627Z10Z)
   Digalactosyldiacylglycerol (1-(9Z)-octadecenoyl,2-(7Z,10Z)-hexadecadienoyl, 18:1(9Z)/16:2(7Z,10Z)) + H2O -> Monogalactosyldiacylglycerol (1-(9Z)-octadecenoyl,2-(7Z,10Z)-hexadecadienoyl, 18:1(9Z)/16:2(7Z,10Z)) + D-Galactose  (chloroplast)
   Genes: Cre01.g026250.t1.2

276. omega-3 desaturase (18:1(9Z)/16:3(7Z,10Z,13Z)) (DGDG) (DGDGW3DS1819Z1637Z10Z13Z)
   Digalactosyldiacylglycerol (1-(9Z)-octadecenoyl,2-(7Z,10Z)-hexadecadienoyl, 18:1(9Z)/16:2(7Z,10Z)) + Oxidized ferredoxin + O2 + 4 NADPH -> Digalactosyldiacylglycerol (1-(9Z)-octadecenoyl,2-(7Z,10Z,13Z)-hexadecatrienoyl, 18:1(9Z)/16:3(7Z,10Z,13Z)) + Reduced ferredoxin + 2 H2O + 4 NADP+  (chloroplast)
   Genes: Cre01.g038600.t1.2 and (Cre16.g658400.t1.2 or Cre17.g700950.t1.2 or Cre03.g183850.t1.2 or Cre06.g306350.t1.2 or Cre07.g334800.t1.2 or Cre07.g334800.t2.1)

277. digalactosyl-diacylglycerol galactohydrolase (18:1(9Z)/16:3(7Z,10Z,13Z)) (DGDGGH1819Z1637Z10Z13Z)
   Digalactosyldiacylglycerol (1-(9Z)-octadecenoyl,2-(7Z,10Z,13Z)-hexadecatrienoyl, 18:1(9Z)/16:3(7Z,10Z,13Z)) + H2O -> Monogalactosyldiacylglycerol (1-(9Z)-octadecenoyl,2-(7Z,10Z,13Z)-hexadecatrienoyl, 18:1(9Z)/16:3(7Z,10Z,13Z)) + D-Galactose  (chloroplast)
   Genes: Cre01.g026250.t1.2

278. omega-6 desaturase (18:2(9Z,12Z)/16:3(7Z,10Z,13Z)) (DGDG) (DGDGW6DS1829Z12Z1637Z10Z13Z)
   Digalactosyldiacylglycerol (1-(9Z)-octadecenoyl,2-(7Z,10Z,13Z)-hexadecatrienoyl, 18:1(9Z)/16:3(7Z,10Z,13Z)) + Oxidized ferredoxin + O2 + 4 NADPH -> Digalactosyldiacylglycerol (1-(9Z,12Z)-octadecadienoyl,2-(7Z,10Z,13Z)-hexadecatrienoyl, 18:2(9Z,12Z)/16:3(7Z,10Z,13Z)) + Reduced ferredoxin + 2 H2O + 4 NADP+  (chloroplast)
   Genes: (Cre13.g590500.t1.1 or Cre06.g288650.t1.2) and (Cre16.g658400.t1.2 or Cre17.g700950.t1.2 or Cre03.g183850.t1.2 or Cre06.g306350.t1.2 or Cre07.g334800.t1.2 or Cre07.g334800.t2.1)

279. digalactosyl-diacylglycerol galactohydrolase (18:2(9Z,12Z)/16:3(7Z,10Z,13Z)) (DGDGGH1829Z12Z1637Z10Z13Z)
   Digalactosyldiacylglycerol (1-(9Z,12Z)-octadecadienoyl,2-(7Z,10Z,13Z)-hexadecatrienoyl, 18:2(9Z,12Z)/16:3(7Z,10Z,13Z)) + H2O -> Monogalactosyldiacylglycerol (1-(9Z,12Z)-octadecadienoyl,2-(7Z,10Z,13Z)-hexadecatrienoyl, 18:2(9Z,12Z)/16:3(7Z,10Z,13Z)) + D-Galactose  (chloroplast)
   Genes: Cre01.g026250.t1.2

280. omega-3 desaturase (18:3(9Z,12Z,15Z)/16:3(7Z,10Z,13Z)) (DGDG) (DGDGW3DS1839Z12Z15Z1637Z10Z13Z1)
   Digalactosyldiacylglycerol (1-(9Z,12Z)-octadecadienoyl,2-(7Z,10Z,13Z)-hexadecatrienoyl, 18:2(9Z,12Z)/16:3(7Z,10Z,13Z)) + Oxidized ferredoxin + O2 + 4 NADPH -> Digalactosyldiacylglycerol (1-(9Z,12Z,15Z)-octadecatrienoyl,2-(7Z,10Z,13Z)-hexadecatrienoyl, 18:3(9Z,12Z,15Z)/16:3(7Z,10Z,13Z)) + Reduced ferredoxin + 2 H2O + 4 NADP+  (chloroplast)
   Genes: Cre01.g038600.t1.2 and (Cre16.g658400.t1.2 or Cre17.g700950.t1.2 or Cre03.g183850.t1.2 or Cre06.g306350.t1.2 or Cre07.g334800.t1.2 or Cre07.g334800.t2.1)

281. digalactosyl-diacylglycerol galactohydrolase (18:3(9Z,12Z,15Z)/16:3(7Z,10Z,13Z)) (DGDGGH1839Z12Z15Z1637Z10Z13Z)
   Digalactosyldiacylglycerol (1-(9Z,12Z,15Z)-octadecatrienoyl,2-(7Z,10Z,13Z)-hexadecatrienoyl, 18:3(9Z,12Z,15Z)/16:3(7Z,10Z,13Z)) + H2O -> Monogalactosyldiacylglycerol (1-(9Z,12Z,15Z)-octadecatrienoyl,2-(7Z,10Z,13Z)-hexadecatrienoyl, 18:3(9Z,12Z,15Z)/16:3(7Z,10Z,13Z)) + D-Galactose  (chloroplast)
   Genes: Cre01.g026250.t1.2

282. omega-3 desaturase (18:3(9Z,12Z,15Z)/16:4(4Z,7Z,10Z,13Z)) (DGDG) (DGDGW3DS1839Z12Z15Z1644Z7Z10Z13Z)
   Digalactosyldiacylglycerol (1-(9Z,12Z,15Z)-octadecatrienoyl,2-(7Z,10Z,13Z)-hexadecatrienoyl, 18:3(9Z,12Z,15Z)/16:3(7Z,10Z,13Z)) + Oxidized ferredoxin + O2 + 4 NADPH -> Digalactosyldiacylglycerol (1-(9Z,12Z,15Z)-octadecatrienoyl,2-(4Z,7Z,10Z,13Z)-hexadecatetraenoyl, 18:3(9Z,12Z,15Z)/16:4(4Z,7Z,10Z,13Z)) + Reduced ferredoxin + 2 H2O + 4 NADP+  (chloroplast)
   Genes: Cre01.g038600.t1.2 and (Cre16.g658400.t1.2 or Cre17.g700950.t1.2 or Cre03.g183850.t1.2 or Cre06.g306350.t1.2 or Cre07.g334800.t1.2 or Cre07.g334800.t2.1)

283. omega-6 desaturase (18:2(9Z,12Z)/16:2(7Z,10Z)) (DGDG) (DGDGW6DS1829Z12Z1627Z10Z1)
   Digalactosyldiacylglycerol (1-(9Z)-octadecenoyl,2-(7Z,10Z)-hexadecadienoyl, 18:1(9Z)/16:2(7Z,10Z)) + Oxidized ferredoxin + O2 + 4 NADPH -> Digalactosyldiacylglycerol (1-(9Z,12Z)-octadecadienoyl,2-(7Z,10Z)-hexadecadienoyl, 18:2(9Z,12Z)/16:2(7Z,10Z)) + Reduced ferredoxin + 2 H2O + 4 NADP+  (chloroplast)
   Genes: (Cre13.g590500.t1.1 or Cre06.g288650.t1.2) and (Cre16.g658400.t1.2 or Cre17.g700950.t1.2 or Cre03.g183850.t1.2 or Cre06.g306350.t1.2 or Cre07.g334800.t1.2 or Cre07.g334800.t2.1)

284. digalatcosyldiacylglycerol 16-carbon delta4-desaturase (18:2(9Z,12Z)/16:3(4Z,7Z,10Z)) (DGDGD4DS1829Z12Z1634Z7Z10Z)
   Digalactosyldiacylglycerol (1-(9Z,12Z)-octadecadienoyl,2-(7Z,10Z)-hexadecadienoyl, 18:2(9Z,12Z)/16:2(7Z,10Z)) + Oxidized ferredoxin + O2 + 4 NADPH -> Digalactosyldiacylglycerol (1-(9Z,12Z)-octadecadienoyl,2-(4Z,7Z,10Z)-hexadecatrienoyl, 18:2(9Z,12Z)/16:3(4Z,7Z,10Z)) + Reduced ferredoxin + 2 H2O + 4 NADP+  (chloroplast)
   Genes: Cre16.g658400.t1.2 or Cre17.g700950.t1.2 or Cre03.g183850.t1.2 or Cre06.g306350.t1.2 or Cre07.g334800.t1.2 or Cre07.g334800.t2.1

285. digalactosyl-diacylglycerol galactohydrolase (18:2(9Z,12Z)/16:2(7Z,10)) (DGDGGH1829Z12Z1627Z10Z)
   Digalactosyldiacylglycerol (1-(9Z,12Z)-octadecadienoyl,2-(7Z,10Z)-hexadecadienoyl, 18:2(9Z,12Z)/16:2(7Z,10Z)) + H2O -> Monogalactosyldiacylglycerol (1-(9Z,12Z)-octadecadienoyl,2-(7Z,10Z)-hexadecadienoyl, 18:2(9Z,12Z)/16:2(7Z,10Z)) + D-Galactose  (chloroplast)
   Genes: Cre01.g026250.t1.2

286. omega-3 desaturase (18:2(9Z,12Z)/16:3(7Z,10Z,13Z)) (DGDG) (DGDGW3DS1829Z12Z1637Z10Z13Z)
   Digalactosyldiacylglycerol (1-(9Z,12Z)-octadecadienoyl,2-(7Z,10Z)-hexadecadienoyl, 18:2(9Z,12Z)/16:2(7Z,10Z)) + Oxidized ferredoxin + O2 + 4 NADPH -> Digalactosyldiacylglycerol (1-(9Z,12Z)-octadecadienoyl,2-(7Z,10Z,13Z)-hexadecatrienoyl, 18:2(9Z,12Z)/16:3(7Z,10Z,13Z)) + Reduced ferredoxin + 2 H2O + 4 NADP+  (chloroplast)
   Genes: Cre01.g038600.t1.2 and (Cre16.g658400.t1.2 or Cre17.g700950.t1.2 or Cre03.g183850.t1.2 or Cre06.g306350.t1.2 or Cre07.g334800.t1.2 or Cre07.g334800.t2.1)

287. omega-3 desaturase (18:3(9Z,12Z,15Z)/16:2(7Z,10Z)) (DGDG) (DGDGW3DS1839Z12Z15Z1627Z10Z)
   Digalactosyldiacylglycerol (1-(9Z,12Z)-octadecadienoyl,2-(7Z,10Z)-hexadecadienoyl, 18:2(9Z,12Z)/16:2(7Z,10Z)) + Oxidized ferredoxin + O2 + 4 NADPH -> Digalactosyldiacylglycerol (1-(9Z,12Z,15Z)-octadecatrienoyl,2-(7Z,10Z)-hexadecadienoyl, 18:3(9Z,12Z,15Z)/16:2(7Z,10Z)) + Reduced ferredoxin + 2 H2O + 4 NADP+  (chloroplast)
   Genes: Cre01.g038600.t1.2 and (Cre16.g658400.t1.2 or Cre17.g700950.t1.2 or Cre03.g183850.t1.2 or Cre06.g306350.t1.2 or Cre07.g334800.t1.2 or Cre07.g334800.t2.1)

288. digalatcosyldiacylglycerol 16-carbon delta4-desaturase (18:3(9Z,12Z,15Z)/16:3(4Z,7Z,10Z)) (DGDGD4DS1839Z12Z15Z1634Z7Z10Z)
   Digalactosyldiacylglycerol (1-(9Z,12Z,15Z)-octadecatrienoyl,2-(7Z,10Z)-hexadecadienoyl, 18:3(9Z,12Z,15Z)/16:2(7Z,10Z)) + Oxidized ferredoxin + O2 + 4 NADPH -> Digalactosyldiacylglycerol (1-(9Z,12Z,15Z)-octadecatrienoyl,2-(4Z,7Z,10Z)-hexadecatrienoyl, 18:3(9Z,12Z,15Z)/16:3(4Z,7Z,10Z)) + Reduced ferredoxin + 2 H2O + 4 NADP+  (chloroplast)
   Genes: Cre16.g658400.t1.2 or Cre17.g700950.t1.2 or Cre03.g183850.t1.2 or Cre06.g306350.t1.2 or Cre07.g334800.t1.2 or Cre07.g334800.t2.1

289. digalactosyl-diacylglycerol galactohydrolase (18:3(9Z,12Z,15Z)/16:2(7Z,10)) (DGDGGH1839Z12Z15Z1627Z10Z)
   Digalactosyldiacylglycerol (1-(9Z,12Z,15Z)-octadecatrienoyl,2-(7Z,10Z)-hexadecadienoyl, 18:3(9Z,12Z,15Z)/16:2(7Z,10Z)) + H2O -> Monogalactosyldiacylglycerol (1-(9Z,12Z,15Z)-octadecatrienoyl,2-(7Z,10Z)-hexadecadienoyl, 18:3(9Z,12Z,15Z)/16:2(7Z,10Z)) + D-Galactose  (chloroplast)
   Genes: Cre01.g026250.t1.2

290. omega-3 desaturase (18:3(9Z,12Z,15Z)/16:3(7Z,10Z,13Z)) (DGDG) (DGDGW3DS1839Z12Z15Z1637Z10Z13Z2)
   Digalactosyldiacylglycerol (1-(9Z,12Z,15Z)-octadecatrienoyl,2-(7Z,10Z)-hexadecadienoyl, 18:3(9Z,12Z,15Z)/16:2(7Z,10Z)) + Oxidized ferredoxin + O2 + 4 NADPH -> Digalactosyldiacylglycerol (1-(9Z,12Z,15Z)-octadecatrienoyl,2-(7Z,10Z,13Z)-hexadecatrienoyl, 18:3(9Z,12Z,15Z)/16:3(7Z,10Z,13Z)) + Reduced ferredoxin + 2 H2O + 4 NADP+  (chloroplast)
   Genes: Cre01.g038600.t1.2 and (Cre16.g658400.t1.2 or Cre17.g700950.t1.2 or Cre03.g183850.t1.2 or Cre06.g306350.t1.2 or Cre07.g334800.t1.2 or Cre07.g334800.t2.1)

291. omega-6 desaturase (18:2(9Z,12Z)/16:1(7Z)) (DGDG) (DGDGW6DS1829Z12Z1617Z)
   Digalactosyldiacylglycerol (1-(9Z)-octadecenoyl,2-(7Z)-hexadecenoyl, 18:1(9Z)/16:1(7Z)) + Oxidized ferredoxin + O2 + 4 NADPH -> Digalactosyldiacylglycerol (1-(9Z,12Z)-octadecadienoyl,2-(7Z)-hexadecenoyl, 18:2(9Z,12Z)/16:1(7Z)) + Reduced ferredoxin + 2 H2O + 4 NADP+  (chloroplast)
   Genes: (Cre13.g590500.t1.1 or Cre06.g288650.t1.2) and (Cre16.g658400.t1.2 or Cre17.g700950.t1.2 or Cre03.g183850.t1.2 or Cre06.g306350.t1.2 or Cre07.g334800.t1.2 or Cre07.g334800.t2.1)

292. digalactosyl-diacylglycerol galactohydrolase (18:2(9Z,12Z)/16:1(7Z)) (DGDGGH1829Z12Z1617Z)
   Digalactosyldiacylglycerol (1-(9Z,12Z)-octadecadienoyl,2-(7Z)-hexadecenoyl, 18:2(9Z,12Z)/16:1(7Z)) + H2O -> Monogalactosyldiacylglycerol (1-(9Z,12Z)-octadecadienoyl,2-(7Z)-hexadecenoyl, 18:2(9Z,12Z)/16:1(7Z)) + D-Galactose  (chloroplast)
   Genes: Cre01.g026250.t1.2

293. omega-6 desaturase (18:2(9Z,12Z)/16:2(7Z,10Z)) (DGDG) (DGDGW6DS1829Z12Z1627Z10Z2)
   Digalactosyldiacylglycerol (1-(9Z,12Z)-octadecadienoyl,2-(7Z)-hexadecenoyl, 18:2(9Z,12Z)/16:1(7Z)) + Oxidized ferredoxin + O2 + 4 NADPH -> Digalactosyldiacylglycerol (1-(9Z,12Z)-octadecadienoyl,2-(7Z,10Z)-hexadecadienoyl, 18:2(9Z,12Z)/16:2(7Z,10Z)) + Reduced ferredoxin + 2 H2O + 4 NADP+  (chloroplast)
   Genes: (Cre13.g590500.t1.1 or Cre06.g288650.t1.2) and (Cre16.g658400.t1.2 or Cre17.g700950.t1.2 or Cre03.g183850.t1.2 or Cre06.g306350.t1.2 or Cre07.g334800.t1.2 or Cre07.g334800.t2.1)

294. digalactosyl-diacylglycerol galactohydrolase (18:1(9Z)/16:0) (DGDGGH1819Z160)
   Digalactosyldiacylglycerol (1-(9Z)-octadecenoyl,2-hexadecanoyl, 18:1(9Z)/16:0) + H2O -> Monogalactosyldiacylglycerol (1-(9Z)-octadecenoyl,2-hexadecanoyl, 18:1(9Z)/16:0) + D-Galactose  (chloroplast)
   Genes: Cre01.g026250.t1.2

295. monogalatcosyldiacylglycerol palmitate delta7-desaturase (18:1(9Z)/16:1(7Z)) (MGDGD7DS1819Z1617Z)
   Monogalactosyldiacylglycerol (1-(9Z)-octadecenoyl,2-hexadecanoyl, 18:1(9Z)/16:0) + Oxidized ferredoxin + O2 + 4 NADPH -> Monogalactosyldiacylglycerol (1-(9Z)-octadecenoyl,2-(7Z)-hexadecenoyl, 18:1(9Z)/16:1(7Z)) + Reduced ferredoxin + 2 H2O + 4 NADP+  (chloroplast)
   Genes: (Cre13.g590500.t1.1 or Cre09.g397250.t1.2) and (Cre16.g658400.t1.2 or Cre17.g700950.t1.2 or Cre03.g183850.t1.2 or Cre06.g306350.t1.2 or Cre07.g334800.t1.2 or Cre07.g334800.t2.1)

296. omega-6 desaturase (18:2(9Z,12Z)/16:0) (MGDG) (MGDGW6DS1829Z12Z160)
   Monogalactosyldiacylglycerol (1-(9Z)-octadecenoyl,2-hexadecanoyl, 18:1(9Z)/16:0) + Oxidized ferredoxin + O2 + 4 NADPH -> Monogalactosyldiacylglycerol (1-(9Z,12Z)-octadecadienoyl,2-hexadecanoyl, 18:2(9Z,12Z)/16:0) + Reduced ferredoxin + 2 H2O + 4 NADP+  (chloroplast)
   Genes: Cre13.g590500.t1.1 and (Cre16.g658400.t1.2 or Cre17.g700950.t1.2 or Cre03.g183850.t1.2 or Cre06.g306350.t1.2 or Cre07.g334800.t1.2 or Cre07.g334800.t2.1)

297. monogalatcosyldiacylglycerol palmitate delta7-desaturase (18:2(9Z,12Z)/16:1(7Z)) (MGDGD7DS1829Z12Z1617Z)
   Monogalactosyldiacylglycerol (1-(9Z,12Z)-octadecadienoyl,2-hexadecanoyl, 18:2(9Z,12Z)/16:0) + Oxidized ferredoxin + O2 + 4 NADPH -> Monogalactosyldiacylglycerol (1-(9Z,12Z)-octadecadienoyl,2-(7Z)-hexadecenoyl, 18:2(9Z,12Z)/16:1(7Z)) + Reduced ferredoxin + 2 H2O + 4 NADP+  (chloroplast)
   Genes: (Cre13.g590500.t1.1 or Cre09.g397250.t1.2) and (Cre16.g658400.t1.2 or Cre17.g700950.t1.2 or Cre03.g183850.t1.2 or Cre06.g306350.t1.2 or Cre07.g334800.t1.2 or Cre07.g334800.t2.1)

298. omega-3 desaturase (18:3(9Z,12Z,15Z)/16:0) (MGDG) (MGDGW3DS1839Z12Z15Z160)
   Monogalactosyldiacylglycerol (1-(9Z,12Z)-octadecadienoyl,2-hexadecanoyl, 18:2(9Z,12Z)/16:0) + Oxidized ferredoxin + O2 + 4 NADPH -> Monogalactosyldiacylglycerol (1-(9Z,12Z,15Z)-octadecatrienoyl,2-hexadecanoyl, 18:3(9Z,12Z,15Z)/16:0) + Reduced ferredoxin + 2 H2O + 4 NADP+  (chloroplast)
   Genes: Cre01.g038600.t1.2 and (Cre16.g658400.t1.2 or Cre17.g700950.t1.2 or Cre03.g183850.t1.2 or Cre06.g306350.t1.2 or Cre07.g334800.t1.2 or Cre07.g334800.t2.1)

299. omega-6 desaturase (18:2(9Z,12Z)/16:0) (DGDG) (DGDGW6DS1829Z12Z160)
   Digalactosyldiacylglycerol (1-(9Z)-octadecenoyl,2-hexadecanoyl, 18:1(9Z)/16:0) + Oxidized ferredoxin + O2 + 4 NADPH -> Digalactosyldiacylglycerol (1-(9Z,12Z)-octadecadienoyl,2-hexadecanoyl, 18:2(9Z,12Z)/16:0) + Reduced ferredoxin + 2 H2O + 4 NADP+  (chloroplast)
   Genes: (Cre13.g590500.t1.1 or Cre06.g288650.t1.2) and (Cre16.g658400.t1.2 or Cre17.g700950.t1.2 or Cre03.g183850.t1.2 or Cre06.g306350.t1.2 or Cre07.g334800.t1.2 or Cre07.g334800.t2.1)

300. digalatcosyldiacylglycerol palmitate delta7-desaturase (18:2(9Z,12Z)/16:1(7Z)) (DGDGD7DS1829Z12Z1617Z)
   Digalactosyldiacylglycerol (1-(9Z,12Z)-octadecadienoyl,2-hexadecanoyl, 18:2(9Z,12Z)/16:0) + Oxidized ferredoxin + O2 + 4 NADPH -> Digalactosyldiacylglycerol (1-(9Z,12Z)-octadecadienoyl,2-(7Z)-hexadecenoyl, 18:2(9Z,12Z)/16:1(7Z)) + Reduced ferredoxin + 2 H2O + 4 NADP+  (chloroplast)
   Genes: (Cre13.g590500.t1.1 or Cre09.g397250.t1.2 or Cre06.g288650.t1.2) and (Cre16.g658400.t1.2 or Cre17.g700950.t1.2 or Cre03.g183850.t1.2 or Cre06.g306350.t1.2 or Cre07.g334800.t1.2 or Cre07.g334800.t2.1)

301. digalactosyl-diacylglycerol galactohydrolase (18:2(9Z,12Z)/16:0) (DGDGGH1829Z12Z160)
   Digalactosyldiacylglycerol (1-(9Z,12Z)-octadecadienoyl,2-hexadecanoyl, 18:2(9Z,12Z)/16:0) + H2O -> Monogalactosyldiacylglycerol (1-(9Z,12Z)-octadecadienoyl,2-hexadecanoyl, 18:2(9Z,12Z)/16:0) + D-Galactose  (chloroplast)
   Genes: Cre01.g026250.t1.2

302. omega-3 desaturase (18:3(9Z,12Z,15Z)/16:0) (DGDG) (DGDGW3DS1839Z12Z15Z160)
   Digalactosyldiacylglycerol (1-(9Z,12Z)-octadecadienoyl,2-hexadecanoyl, 18:2(9Z,12Z)/16:0) + Oxidized ferredoxin + O2 + 4 NADPH -> Digalactosyldiacylglycerol (1-(9Z,12Z,15Z)-octadecatrienoyl,2-hexadecanoyl, 18:3(9Z,12Z,15Z)/16:0) + Reduced ferredoxin + 2 H2O + 4 NADP+  (chloroplast)
   Genes: Cre01.g038600.t1.2 and (Cre16.g658400.t1.2 or Cre17.g700950.t1.2 or Cre03.g183850.t1.2 or Cre06.g306350.t1.2 or Cre07.g334800.t1.2 or Cre07.g334800.t2.1)

303. digalactosyl-diacylglycerol galactohydrolase (18:3(9Z,12Z,15Z)/16:0) (DGDGGH1839Z12Z15Z160)
   Digalactosyldiacylglycerol (1-(9Z,12Z,15Z)-octadecatrienoyl,2-hexadecanoyl, 18:3(9Z,12Z,15Z)/16:0) + H2O -> Monogalactosyldiacylglycerol (1-(9Z,12Z,15Z)-octadecatrienoyl,2-hexadecanoyl, 18:3(9Z,12Z,15Z)/16:0) + D-Galactose  (chloroplast)
   Genes: Cre01.g026250.t1.2

304. sulfolipid synthase (18:1(9Z)/16:0) (SQDGS1819Z160)
   UDP-6-sulfoquinovose + 1,2-Diacyl-sn-glycerol (1-(9Z)-octadecenoyl,2-hexadecanoyl, 18:1(9Z)/16:0) -> Sulfoquinovosyldiacylglycerol (1-(9Z)-octadecenoyl,2-hexadecanoyl, 18:1(9Z)/16:0) + UDP + H+  (chloroplast)
   Genes: Cre01.g038550.t1.1

305. omega-6 desaturase (18:2(9Z,12Z)/16:0) (SQDG) (SQDGW6DS1829Z12Z160)
   Sulfoquinovosyldiacylglycerol (1-(9Z)-octadecenoyl,2-hexadecanoyl, 18:1(9Z)/16:0) + Oxidized ferredoxin + O2 + 4 NADPH -> Sulfoquinovosyldiacylglycerol (1-(9Z,12Z)-octadecadienoyl,2-hexadecanoyl, 18:2(9Z,12Z)/16:0) + Reduced ferredoxin + 2 H2O + 4 NADP+  (chloroplast)
   Genes: Cre13.g590500.t1.1 and (Cre16.g658400.t1.2 or Cre17.g700950.t1.2 or Cre03.g183850.t1.2 or Cre06.g306350.t1.2 or Cre07.g334800.t1.2 or Cre07.g334800.t2.1)

306. omega-3 desaturase (18:3(9Z,12Z,15Z)/16:0) (SQDG) (SQDGW3DS1839Z12Z15Z160)
   Sulfoquinovosyldiacylglycerol (1-(9Z,12Z)-octadecadienoyl,2-hexadecanoyl, 18:2(9Z,12Z)/16:0) + Oxidized ferredoxin + O2 + 4 NADPH -> Sulfoquinovosyldiacylglycerol (1-(9Z,12Z,15Z)-octadecatrienoyl,2-hexadecanoyl, 18:3(9Z,12Z,15Z)/16:0) + Reduced ferredoxin + 2 H2O + 4 NADP+  (chloroplast)
   Genes: Cre01.g038600.t1.2 and (Cre16.g658400.t1.2 or Cre17.g700950.t1.2 or Cre03.g183850.t1.2 or Cre06.g306350.t1.2 or Cre07.g334800.t1.2 or Cre07.g334800.t2.1)

307. 1-octadec-9-enoyl-sn-glycerol 3-phosphateO-acyltransferase ((9Z)-C16:1) (ACP substrate) (AGPAT1819Z1619Zh)
   1-octadec-9-enoyl-sn-glycerol 3-phosphate + cis-hexadec-9-enoyl-[acyl-carrier protein] ((9Z)-n-C16:1) -> acyl carrier protein + 1-(9Z)-octadecenoyl,2-(9Z)-hexadecenoyl-sn-glycerol 3-phosphate  (chloroplast)
   Genes: Cre13.g577100.t1.2 and Cre09.g398289.t1.1

308. phosphatidate phosphatase (18:1(9Z)/16:1(9Z)) (PAPA1819Z1619Zh)
   1-(9Z)-octadecenoyl,2-(9Z)-hexadecenoyl-sn-glycerol 3-phosphate + H2O -> 1,2-Diacyl-sn-glycerol (1-(9Z)-octadecenoyl,2-(9Z)-hexadecenoyl, 18:1(9Z)/16:1(9Z)) + Phosphate  (chloroplast)
   Genes: Cre05.g230900.t1.1 or Cre05.g240000.t1.2 or Cre12.g506600.t1.2

309. diacylglycerol kinase (18:1(9Z)/16:1(9Z)) (DAGK1819Z1619Zh)
   ATP + 1,2-Diacyl-sn-glycerol (1-(9Z)-octadecenoyl,2-(9Z)-hexadecenoyl, 18:1(9Z)/16:1(9Z)) -> ADP + 1-(9Z)-octadecenoyl,2-(9Z)-hexadecenoyl-sn-glycerol 3-phosphate + H+  (chloroplast)
   Genes: Cre07.g312400.t1.1 or Cre07.g325550.t1.1

310. monogalactosyldiacylglycerol synthase (18:1(9Z)/16:1(9Z)) (MGDGS1819Z1619Z)
   UDP-galactose + 1,2-Diacyl-sn-glycerol (1-(9Z)-octadecenoyl,2-(9Z)-hexadecenoyl, 18:1(9Z)/16:1(9Z)) -> UDP + Monogalactosyldiacylglycerol (1-(9Z)-octadecenoyl,2-(9Z)-hexadecenoyl, 18:1(9Z)/16:1(9Z)) + H+  (chloroplast)
   Genes: Cre13.g585301.t1.1

311. digalactosyldiacylglycerol synthase (18:1(9Z)/16:1(9Z)) (DGDGS1819Z1619Z)
   Monogalactosyldiacylglycerol (1-(9Z)-octadecenoyl,2-(9Z)-hexadecenoyl, 18:1(9Z)/16:1(9Z)) + UDP-galactose -> Digalactosyldiacylglycerol (1-(9Z)-octadecenoyl,2-(9Z)-hexadecenoyl, 18:1(9Z)/16:1(9Z)) + UDP + H+  (chloroplast)
   Genes: Cre13.g583600.t1.2

312. digalactosyl-diacylglycerol galactohydrolase (18:1(9Z)/16:1(9Z)) (DGDGGH1819Z1619Z)
   Digalactosyldiacylglycerol (1-(9Z)-octadecenoyl,2-(9Z)-hexadecenoyl, 18:1(9Z)/16:1(9Z)) + H2O -> Monogalactosyldiacylglycerol (1-(9Z)-octadecenoyl,2-(9Z)-hexadecenoyl, 18:1(9Z)/16:1(9Z)) + D-Galactose  (chloroplast)
   Genes: Cre01.g026250.t1.2

313. omega-6 desaturase (18:2(9Z,12Z)/16:1(9Z)) (MGDG) (MGDGW6DS1829Z12Z1619Z)
   Monogalactosyldiacylglycerol (1-(9Z)-octadecenoyl,2-(9Z)-hexadecenoyl, 18:1(9Z)/16:1(9Z)) + Oxidized ferredoxin + O2 + 4 NADPH -> Monogalactosyldiacylglycerol (1-(9Z,12Z)-octadecadienoyl,2-(9Z)-hexadecenoyl, 18:2(9Z,12Z)/16:1(9Z)) + Reduced ferredoxin + 2 H2O + 4 NADP+  (chloroplast)
   Genes: Cre13.g590500.t1.1 and (Cre16.g658400.t1.2 or Cre17.g700950.t1.2 or Cre03.g183850.t1.2 or Cre06.g306350.t1.2 or Cre07.g334800.t1.2 or Cre07.g334800.t2.1)

314. omega-6 desaturase (18:2(9Z,12Z)/16:1(9Z)) (DGDG) (DGDGW6DS1829Z12Z1619Z)
   Digalactosyldiacylglycerol (1-(9Z)-octadecenoyl,2-(9Z)-hexadecenoyl, 18:1(9Z)/16:1(9Z)) + Oxidized ferredoxin + O2 + 4 NADPH -> Digalactosyldiacylglycerol (1-(9Z,12Z)-octadecadienoyl,2-(9Z)-hexadecenoyl, 18:2(9Z,12Z)/16:1(9Z)) + Reduced ferredoxin + 2 H2O + 4 NADP+  (chloroplast)
   Genes: (Cre13.g590500.t1.1 or Cre06.g288650.t1.2) and (Cre16.g658400.t1.2 or Cre17.g700950.t1.2 or Cre03.g183850.t1.2 or Cre06.g306350.t1.2 or Cre07.g334800.t1.2 or Cre07.g334800.t2.1)

315. digalactosyl-diacylglycerol galactohydrolase (18:2(9Z,12Z)/16:1(9Z)) (DGDGGH1829Z12Z1619Z)
   Digalactosyldiacylglycerol (1-(9Z,12Z)-octadecadienoyl,2-(9Z)-hexadecenoyl, 18:2(9Z,12Z)/16:1(9Z)) + H2O -> Monogalactosyldiacylglycerol (1-(9Z,12Z)-octadecadienoyl,2-(9Z)-hexadecenoyl, 18:2(9Z,12Z)/16:1(9Z)) + D-Galactose  (chloroplast)
   Genes: Cre01.g026250.t1.2

316. 1-octadec-9-enoyl-sn-glycerol 3-phosphateO-acyltransferase ((11Z)-C18:1) (ACP substrate) (AGPAT1819Z18111Zh)
   1-octadec-9-enoyl-sn-glycerol 3-phosphate + cis-octadec-11-enoyl-[acyl-carrier protein] ((11Z)-n-C18:1) -> acyl carrier protein + 1-(9Z)-octadecenoyl,2-(11Z)-octadecenoyl-sn-glycerol 3-phosphate  (chloroplast)
   Genes: Cre13.g577100.t1.2 and Cre09.g398289.t1.1

317. phosphatidate phosphatase (18:1(9Z)/18:1(11Z)), chloroplast (PAPA1819Z18111Zh)
   1-(9Z)-octadecenoyl,2-(11Z)-octadecenoyl-sn-glycerol 3-phosphate + H2O -> 1,2-Diacyl-sn-glycerol (1-(9Z)-octadecenoyl,2-(11Z)-octadecenoyl, 18:1(9Z)/18:1(11Z)) + Phosphate  (chloroplast)
   Genes: Cre05.g230900.t1.1 or Cre05.g240000.t1.2 or Cre12.g506600.t1.2

318. diacylglycerol kinase (18:1(9Z)/18:1(11Z)), chloroplast (DAGK1819Z18111Zh)
   ATP + 1,2-Diacyl-sn-glycerol (1-(9Z)-octadecenoyl,2-(11Z)-octadecenoyl, 18:1(9Z)/18:1(11Z)) -> ADP + 1-(9Z)-octadecenoyl,2-(11Z)-octadecenoyl-sn-glycerol 3-phosphate + H+  (chloroplast)
   Genes: Cre07.g312400.t1.1 or Cre07.g325550.t1.1

319. 1-octadec-9-enoyl-sn-glycerol 3-phosphateO-acyltransferase ((9Z)-C18:1) (ACP substrate) (AGPAT1819Z1819Zh)
   1-octadec-9-enoyl-sn-glycerol 3-phosphate + cis-octadec-9-enoyl-[acyl-carrier protein] ((9Z)-n-C18:1) -> acyl carrier protein + 1,2-di-(9Z)-octadecenoyl-sn-glycerol 3-phosphate  (chloroplast)
   Genes: Cre13.g577100.t1.2 and Cre09.g398289.t1.1

320. phosphatidate phosphatase (18:1(9Z)/18:1(9Z)), chloroplast (PAPA1819Z1819Zh)
   1,2-di-(9Z)-octadecenoyl-sn-glycerol 3-phosphate + H2O -> 1,2-Diacyl-sn-glycerol (1,2-di-(9Z)-octadecenoyl, 18:1(9Z)/18:1(9Z)) + Phosphate  (chloroplast)
   Genes: Cre05.g230900.t1.1 or Cre05.g240000.t1.2 or Cre12.g506600.t1.2

321. diacylglycerol kinase (18:1(9Z)/18:1(9Z)), chloroplast (DAGK1819Z1819Zh)
   ATP + 1,2-Diacyl-sn-glycerol (1,2-di-(9Z)-octadecenoyl, 18:1(9Z)/18:1(9Z)) -> ADP + 1,2-di-(9Z)-octadecenoyl-sn-glycerol 3-phosphate + H+  (chloroplast)
   Genes: Cre07.g312400.t1.1 or Cre07.g325550.t1.1

322. glycerol-3-phosphate acyltransferase ((11Z)-C18:1) (G3PAT181h), EC 2.3.1.15
   Glycerol 3-phosphate + cis-octadec-11-enoyl-[acyl-carrier protein] ((11Z)-n-C18:1) -> 1-octadec-11-enoyl-sn-glycerol 3-phosphate + acyl carrier protein  (chloroplast)
   Genes: Cre13.g577100.t1.2 and Cre02.g143000.t1.2

323. 1-octadec-11-enoyl-sn-glycerol 3-phosphate O-acyltransferase (n-C16:0) (ACP substrate) (AGPAT18111Z160h)
   1-octadec-11-enoyl-sn-glycerol 3-phosphate + Palmitoyl-ACP (n-C16:0ACP) -> acyl carrier protein + 1-(11Z)-octadecenoyl,2-hexadecanoyl-sn-glycerol 3-phosphate  (chloroplast)
   Genes: Cre13.g577100.t1.2 and Cre09.g398289.t1.1

324. phosphatidate phosphatase (18:1(11Z)/16:0) (PAPA18111Z160h)
   1-(11Z)-octadecenoyl,2-hexadecanoyl-sn-glycerol 3-phosphate + H2O -> 1,2-Diacyl-sn-glycerol (1-(11Z)-octadecenoyl,2-hexadecanoyl, 18:1(11Z)/16:0) + Phosphate  (chloroplast)
   Genes: Cre05.g230900.t1.1 or Cre05.g240000.t1.2 or Cre12.g506600.t1.2

325. diacylglycerol kinase (18:1(11Z)/16:0) (DAGK18111Z160h)
   ATP + 1,2-Diacyl-sn-glycerol (1-(11Z)-octadecenoyl,2-hexadecanoyl, 18:1(11Z)/16:0) -> ADP + 1-(11Z)-octadecenoyl,2-hexadecanoyl-sn-glycerol 3-phosphate + H+  (chloroplast)
   Genes: Cre07.g312400.t1.1 or Cre07.g325550.t1.1

326. sulfolipid synthase (18:1(11Z)/16:0) (SQDGS18111Z160)
   UDP-6-sulfoquinovose + 1,2-Diacyl-sn-glycerol (1-(11Z)-octadecenoyl,2-hexadecanoyl, 18:1(11Z)/16:0) -> Sulfoquinovosyldiacylglycerol (1-(11Z)-octadecenoyl,2-hexadecanoyl, 18:1(11Z)/16:0) + UDP + H+  (chloroplast)
   Genes: Cre01.g038550.t1.1

327. 1-octadec-11-enoyl-sn-glycerol 3-phosphate O-acyltransferase ((9Z)-C18:1) (ACP substrate) (AGPAT18111Z1819Zh)
   1-octadec-11-enoyl-sn-glycerol 3-phosphate + cis-octadec-9-enoyl-[acyl-carrier protein] ((9Z)-n-C18:1) -> acyl carrier protein + 1-(11Z)-octadecenoyl,2-(9Z)-octadecenoyl-sn-glycerol 3-phosphate  (chloroplast)
   Genes: Cre13.g577100.t1.2 and Cre09.g398289.t1.1

328. phosphatidate phosphatase (18:1(11Z)/18:1(9Z)), chloroplast (PAPA18111Z1819Zh)
   1-(11Z)-octadecenoyl,2-(9Z)-octadecenoyl-sn-glycerol 3-phosphate + H2O -> 1,2-Diacyl-sn-glycerol (1-(11Z)-octadecenoyl,2-(9Z)-octadecenoyl, 18:1(11Z)/18:1(9Z)) + Phosphate  (chloroplast)
   Genes: Cre05.g230900.t1.1 or Cre05.g240000.t1.2 or Cre12.g506600.t1.2

329. diacylglycerol kinase (18:1(11Z)/18:1(9Z)), chloroplast (DAGK18111Z1819Zh)
   ATP + 1,2-Diacyl-sn-glycerol (1-(11Z)-octadecenoyl,2-(9Z)-octadecenoyl, 18:1(11Z)/18:1(9Z)) -> ADP + 1-(11Z)-octadecenoyl,2-(9Z)-octadecenoyl-sn-glycerol 3-phosphate + H+  (chloroplast)
   Genes: Cre07.g312400.t1.1 or Cre07.g325550.t1.1

330. oleate desaturase (18:0/18:2(9Z,12Z)) (PEDS1801829Z12Z)
   phosphatidylethanolamine (18:0/18:1(9Z)) + O2 + 2 NADH -> phosphatidylethanolamine (18:0/18:2(9Z,12Z)) + 2 H2O + 2 NAD+  (cytosol)
   Genes: Cre13.g590500.t1.1 or Cre17.g711150.t1.2

331. delta5 desaturase (18:0/18:3(5Z,9Z,12Z)) (PED5DS1801835Z9Z12Z)
   phosphatidylethanolamine (18:0/18:2(9Z,12Z)) + O2 + 2 NADH -> phosphatidylethanolamine (18:0/18:3(5Z,9Z,12Z)) + 2 H2O + 2 NAD+  (cytosol)
   Genes: Cre10.g453600.t1.2 or Cre10.g453600.t2.1 or Cre13.g590500.t1.1 or Cre17.g711150.t1.2

332. linoleate desaturase (18:0/18:4(5Z,9Z,12Z,15Z)) (PEDS1801845Z9Z12Z15Z)
   phosphatidylethanolamine (18:0/18:3(5Z,9Z,12Z)) + O2 + 2 NADH -> phosphatidylethanolamine (18:0/18:4(5Z,9Z,12Z,15Z)) + 2 H2O + 2 NAD+  (cytosol)
   Genes: Cre01.g037600.t1.1 or Cre01.g037650.t1.2 or Cre01.g037700.t1.2 or Cre13.g590500.t1.1 or Cre17.g711150.t1.2

333. oleate desaturase (18:1(11Z)/18:2(9Z,12Z)) (PE) (PEDS18111Z1829Z12Z)
   phosphatidylethanolamine (18:1(11Z)/18:1(9Z)) + O2 + 2 NADH -> phosphatidylethanolamine (18:1(11Z)/18:2(9Z,12Z)) + 2 H2O + 2 NAD+  (cytosol)
   Genes: Cre13.g590500.t1.1 or Cre17.g711150.t1.2

334. delta5 desaturase (18:1(11Z)/18:3(5Z,9Z,12Z)) (PE) (PED5DS18111Z1835Z9Z12Z)
   phosphatidylethanolamine (18:1(11Z)/18:2(9Z,12Z)) + O2 + 2 NADH -> phosphatidylethanolamine (18:1(11Z)/18:3(5Z,9Z,12Z)) + 2 H2O + 2 NAD+  (cytosol)
   Genes: Cre10.g453600.t1.2 or Cre10.g453600.t2.1 or Cre13.g590500.t1.1 or Cre17.g711150.t1.2

335. linoleate desaturase (18:1(11Z)/18:4(5Z,9Z,12Z,15Z)) (PE) (PEDS18111Z1845Z9Z12Z15Z)
   phosphatidylethanolamine (18:1(11Z)/18:3(5Z,9Z,12Z)) + O2 + 2 NADH -> phosphatidylethanolamine (18:1(11Z)/18:4(5Z,9Z,12Z,15Z)) + 2 H2O + 2 NAD+  (cytosol)
   Genes: Cre01.g037600.t1.1 or Cre01.g037650.t1.2 or Cre01.g037700.t1.2 or Cre13.g590500.t1.1 or Cre17.g711150.t1.2

336. oleate desaturase (18:1(9Z)/18:2(9Z,12Z)) (PE) (PEDS1819Z1829Z12Z)
   phosphatidylethanolamine (18:1(9Z)/18:1(9Z)) + O2 + 2 NADH -> phosphatidylethanolamine (18:1(9Z)/18:2(9Z,12Z)) + 2 H2O + 2 NAD+  (cytosol)
   Genes: Cre13.g590500.t1.1 or Cre17.g711150.t1.2

337. delta5 desaturase (18:1(9Z)/18:3(5Z,9Z,12Z)) (PE) (PED5DS1819Z1835Z9Z12Z)
   phosphatidylethanolamine (18:1(9Z)/18:2(9Z,12Z)) + O2 + 2 NADH -> phosphatidylethanolamine (18:1(9Z)/18:3(5Z,9Z,12Z)) + 2 H2O + 2 NAD+  (cytosol)
   Genes: Cre10.g453600.t1.2 or Cre10.g453600.t2.1 or Cre13.g590500.t1.1 or Cre17.g711150.t1.2

338. linoleate desaturase (18:1(9Z)/18:4(5Z,9Z,12Z,15Z)) (PE) (PEDS1819Z1845Z9Z12Z15Z)
   phosphatidylethanolamine (18:1(9Z)/18:3(5Z,9Z,12Z)) + O2 + 2 NADH -> phosphatidylethanolamine (18:1(9Z)/18:4(5Z,9Z,12Z,15Z)) + 2 H2O + 2 NAD+  (cytosol)
   Genes: Cre01.g037600.t1.1 or Cre01.g037650.t1.2 or Cre01.g037700.t1.2 or Cre13.g590500.t1.1 or Cre17.g711150.t1.2

339. oleate desaturase (18:2(9Z,12Z)/18:3(5Z,9Z,12Z)) (PE) (PEDS1829Z12Z1835Z9Z12Z)
   phosphatidylethanolamine (18:1(9Z)/18:3(5Z,9Z,12Z)) + O2 + 2 NADH -> phosphatidylethanolamine (18:2(9Z,12Z)/18:3(5Z,9Z,12Z)) + 2 H2O + 2 NAD+  (cytosol)
   Genes: Cre13.g590500.t1.1 or Cre17.g711150.t1.2

340. sulfolipid 2'-O-acyltransferase (2'-18:3(5,9,12,15)/18:1(11Z)/16:0) (SQDGATCA18111Z160)
   Sulfoquinovosyldiacylglycerol (1-(11Z)-octadecenoyl,2-hexadecanoyl, 18:1(11Z)/16:0) + coniferonyl-coa -> 2'-O-all-cis-5,9,12,15-octadecatetraenoyl-sulfoquinovosyldiacylglycerol (2'-18:4(5,9,12,15)/18:1(11Z)/16:0) + CoA  (cytosol)

341. sulfolipid 2'-O-acyltransferase (2'-18:4(5,9,12,15)/18:1(9Z)/16:0) (SQDGATCA1819Z160)
   Sulfoquinovosyldiacylglycerol (1-(9Z)-octadecenoyl,2-hexadecanoyl, 18:1(9Z)/16:0) + coniferonyl-coa -> 2'-O-all-cis-5,9,12,15-octadecatetraenoyl-sulfoquinovosyldiacylglycerol (2'-18:4(5,9,12,15)/18:1(9Z)/16:0) + CoA  (cytosol)

342. oleate desaturase (2'-18:4(5Z,9Z,12Z,15Z)/18:2(9Z,12Z)/16:0) (ASQDCADS1829Z12Z160)
   2'-O-all-cis-5,9,12,15-octadecatetraenoyl-sulfoquinovosyldiacylglycerol (2'-18:4(5,9,12,15)/18:1(9Z)/16:0) + O2 + 2 NADH -> 2'-O-all-cis-5,9,12,15-octadecatetraenoyl-sulfoquinovosyldiacylglycerol (2'-18:4(5,9,12,15)/18:2(9Z,12Z)/16:0) + 2 H2O + 2 NAD+  (cytosol)
   Genes: Cre13.g590500.t1.1 or Cre17.g711150.t1.2 or Cre06.g288650.t1.2

343. linoleate desaturase (2'-18:4(5Z,9Z,12Z,15Z)/18:3(9Z,12Z,15Z)/16:0) (ASQDCADS1839Z12Z15Z160)
   2'-O-all-cis-5,9,12,15-octadecatetraenoyl-sulfoquinovosyldiacylglycerol (2'-18:4(5,9,12,15)/18:2(9Z,12Z)/16:0) + O2 + 2 NADH -> 2'-O-all-cis-5,9,12,15-octadecatetraenoyl-sulfoquinovosyldiacylglycerol (2'-18:4(5,9,12,15)/18:3(9Z,12Z,15Z)/16:0) + 2 H2O + 2 NAD+  (cytosol)
   Genes: Cre01.g037600.t1.1 or Cre01.g037650.t1.2 or Cre01.g037700.t1.2 or Cre13.g590500.t1.1 or Cre17.g711150.t1.2 or Cre06.g288650.t1.2

344. sulfolipid 2'-O-acyltransferase (2'-18:3(5,9,12)/18:1(11Z)/16:0) (SQDGATPA18111Z160)
   Sulfoquinovosyldiacylglycerol (1-(11Z)-octadecenoyl,2-hexadecanoyl, 18:1(11Z)/16:0) + pinolenyl-coa -> 2'-O-all-cis-5,9,12-octadecatrienoyl-sulfoquinovosyldiacylglycerol (2'-18:3(5,9,12)/18:1(11Z)/16:0) + CoA  (cytosol)

345. sulfolipid 2'-O-acyltransferase (2'-18:3(5,9,12)/18:1(9Z)/16:0) (SQDGATPA1819Z160)
   Sulfoquinovosyldiacylglycerol (1-(9Z)-octadecenoyl,2-hexadecanoyl, 18:1(9Z)/16:0) + pinolenyl-coa -> 2'-O-all-cis-5,9,12-octadecatrienoyl-sulfoquinovosyldiacylglycerol (2'-18:3(5,9,12)/18:1(9Z)/16:0) + CoA  (cytosol)

346. oleate desaturase (2'-18:3(5Z,9Z,12Z)/18:2(9Z,12Z)/16:0) (ASQDPADS1829Z12Z160)
   2'-O-all-cis-5,9,12-octadecatrienoyl-sulfoquinovosyldiacylglycerol (2'-18:3(5,9,12)/18:1(9Z)/16:0) + O2 + 2 NADH -> 2'-O-all-cis-5,9,12-octadecatrienoyl-sulfoquinovosyldiacylglycerol (2'-18:3(5,9,12)/18:2(9Z,12Z)/16:0) + 2 H2O + 2 NAD+  (cytosol)
   Genes: Cre13.g590500.t1.1 or Cre17.g711150.t1.2 or Cre06.g288650.t1.2

347. linoleate desaturase (2'-18:3(5Z,9Z,12Z)/18:3(9Z,12Z,15Z)/16:0) (ASQDPADS1839Z12Z15Z160)
   2'-O-all-cis-5,9,12-octadecatrienoyl-sulfoquinovosyldiacylglycerol (2'-18:3(5,9,12)/18:2(9Z,12Z)/16:0) + O2 + 2 NADH -> 2'-O-all-cis-5,9,12-octadecatrienoyl-sulfoquinovosyldiacylglycerol (2'-18:3(5,9,12)/18:3(9Z,12Z,15Z)/16:0) + 2 H2O + 2 NAD+  (cytosol)
   Genes: Cre01.g037600.t1.1 or Cre01.g037650.t1.2 or Cre01.g037700.t1.2 or Cre13.g590500.t1.1 or Cre17.g711150.t1.2 or Cre06.g288650.t1.2

348. UDP-sulfoquinovose synthase (UDPSQS), EC 3.13.1.1
   UDP-glucose + HSO3- -> UDP-6-sulfoquinovose + H2O  (chloroplast)
   Genes: Cre16.g656400.t1.2